Pathway: Aminobenzoate degradation - Clostridium acetobutylicum ATCC 824
KEGG pathway cac00627
Organism: Clostridium acetobutylicum ATCC 824 (Prokaryotes > Bacteria > Clostridia > Clostridium)
Projected from a reference pathway through KEGG orthologs, so not all of it need apply to this organism.
Class: Metabolism > Xenobiotics biodegradation and metabolism

Reactions:
Benzoyl phosphate => Benzoate. Benzoyl phosphate + H2O <=> Benzoate + Orthophosphate (R01421, EC 3.6.1.7). Catalysed by acylphosphatase: CA_C2830.
3-Hydroxy-5-oxohexanoate => 3-Hydroxy-5-oxohexanoyl-CoA. 3-Hydroxy-5-oxohexanoate + Acetyl-CoA <=> 3-Hydroxy-5-oxohexanoyl-CoA + Acetate (R07832, EC 2.8.3.8). Catalysed by acetate CoA/acetoacetate CoA-transferase alpha subunit: ctfa (CA_P0163); acetate CoA/acetoacetate CoA-transferase beta subunit: ctfb (CA_P0164).
